NT5072 (franciscozorrilla/melanie_screen_GEMs): Pyruvate metabolism
Organism: an organism or community that the file does not name
12 reactions and 11 genes.
The model file names no subsystems; reactions are grouped by the subsystem or pathway that their identifiers have in BiGG, VMH, KEGG or MetaCyc, so a group may be only a fragment of its pathway.

1. Acetate kinase (ACKr), EC 2.7.2.15
   Acetate + ATP ⇌ Acetyl phosphate + ADP  (cytosol)
   Genes: NZ_JVGP01000016_1_50

2. Phosphotransacetylase (PTAr), EC 2.3.1.8
   Acetyl-CoA + Phosphate ⇌ Acetyl phosphate + CoA  (cytosol)
   Genes: NZ_JVGP01000037_1_157

3. Lactate racemase (LacR), EC 5.1.2.1
   L-Lactate ⇌ D-Lactate  (cytosol)
   Genes: NZ_JVGP01000022_1_35

4. D-Lactaldehyde NAD+ oxidoreductase (glutathione-formylating) (LALDO)
   Reduced glutathione + D-Lactaldehyde + NAD+ ⇌ H+ + (R)-S-Lactoylglutathione + NADH  (cytosol)

5. Sodium transport out via ABC system (NAabcO), EC 3.6.3.15, 3.6.3.7
   ATP [cytosol] + H2O [cytosol] + Sodium [cytosol] → ADP [cytosol] + H+ [cytosol] + Phosphate [cytosol] + Sodium [extracellular space]
   Genes: NZ_JVGP01000013_1_141

6. Oxaloacetate decarboxylase sodium pump (OAADCS)
   H+ [cytosol] + 2 Sodium [cytosol] + Oxaloacetate [cytosol] → CO2 [cytosol] + Pyruvate [cytosol] + 2 Sodium [periplasm]

7. Pyruvate formate lyase (PFL), EC 2.3.1.54
   CoA + Pyruvate → Acetyl-CoA + Formate  (cytosol)
   Genes: NZ_JVGP01000008_1_7 or NZ_JVGP01000028_1_15 or NZ_JVGP01000033_1_131 or (NZ_JVGP01000008_1_7 and NZ_JVGP01000033_1_131) or (NZ_JVGP01000028_1_15 and NZ_JVGP01000028_1_9)

8. Acetaldehyde dehydrogenase (acetylating) (ACALD), EC 1.2.1.10
   Acetaldehyde + CoA + NAD+ ⇌ Acetyl-CoA + H+ + NADH  (cytosol)
   Genes: NZ_JVGP01000035_1_42

9. Pyruvate synthase (POR5)
   CoA + 2 Flavodoxin semi oxidized + Pyruvate → Acetyl-CoA + CO2 + 2 Flavodoxin reduced + H+  (cytosol)

10. Pyruvate Oxidase (2) (POX2)
   H+ + H2O + 1.5 O2 + Phosphate + Pyruvate → Acetyl phosphate + CO2 + 2 Hydrogen peroxide  (cytosol)
   Genes: NZ_JVGP01000008_1_39

11. Alcohol dehydrogenase  reverse rxn  acetaldehyde   ethanol (ALCD2ir), EC 1.1.1.71
   Acetaldehyde + H+ + NADH → Ethanol + NAD+  (cytosol)
   Genes: NZ_JVGP01000036_1_20

12. Alcohol dehydrogenase (ethanol) (ALCD2x), EC 1.1.1.71
   Ethanol + NAD+ ⇌ Acetaldehyde + H+ + NADH  (cytosol)
   Genes: NZ_JVGP01000036_1_20

Genes: NZ_JVGP01000035_1_42, NZ_JVGP01000016_1_50, NZ_JVGP01000036_1_20, NZ_JVGP01000022_1_35, NZ_JVGP01000013_1_141, NZ_JVGP01000008_1_7, NZ_JVGP01000028_1_15, NZ_JVGP01000033_1_131, NZ_JVGP01000028_1_9, NZ_JVGP01000008_1_39, NZ_JVGP01000037_1_157